One subsystem of Burkholderia.gladioli_2_model (LanCong07/maize), a genome-scale metabolic model of Burkholderia gladioli: 9 reactions and 1 gene.
The model file names no subsystems; reactions are grouped by the subsystem or pathway that their identifiers have in BiGG, VMH, KEGG or MetaCyc, so a group may be only a fragment of its pathway.

reaction | equation | compartment | EC | gene rule | PMID
TNT nitroreductase 4 Hydroxylamino 2 6 dinitrotoluene | H+ + 2 NADH + 2 4 6 Trinitrotoluene → 4 Hydroxylamino 2 6 dinitrotoluene + H2O + 2 NAD+ | cytosol | - | - | -
2 4 6 dinitrotoluene meisenheimer dihydrideTNT derived hydroxylamines condensation | 4 Hydroxylamino 2 6 dinitrotoluene + 2 4 6 trinitrotoluene Meisenheimer dihydride complex → N N bis 3 5 dinitrotolyl amine + H2O + Nitrite | cytosol | - | none (spontaneous) | -
N N bis 3 5 dinitrotolyl  amine extrusion pump | N N bis 3 5 dinitrotolyl amine [cytosol] + H+ [periplasm] → N N bis 3 5 dinitrotolyl amine [extracellular space] + H+ [cytosol] | several | - | bin1_SPAdes_re_assembly_contigs_fa_45 | -
TNT nitroreductase 2 Hydroxylamino 4 6 dinitrotoluene | H+ + 2 NADH + 2 4 6 Trinitrotoluene → 2 Hydroxylamino 4 6 dinitrotoluene + H2O + 2 NAD+ | cytosol | - | - | -
2 4 6 dinitrotoluene meisenheimer dihydrideTNT derived hydroxylamines condensation | 2 Hydroxylamino 4 6 dinitrotoluene + 2 4 6 trinitrotoluene Meisenheimer dihydride complex → N 2 methyl 3 5 dinitrophenyl 4 methyl 3 5 dinitroaniline + H2O + Nitrite | cytosol | - | none (spontaneous) | -
N  2 methyl 3 5 dinitrophenyl  4 methyl 3 5 dinitroaniline extrusion pump | N 2 methyl 3 5 dinitrophenyl 4 methyl 3 5 dinitroaniline [cytosol] + H+ [periplasm] → N 2 methyl 3 5 dinitrophenyl 4 methyl 3 5 dinitroaniline [extracellular space] + H+ [cytosol] | several | - | bin1_SPAdes_re_assembly_contigs_fa_45 | -
TNT nitroreductase Meisenheimer monohydride complex forming | H+ + NADPH + 2 2 4 6 Trinitrotoluene → NADP+ + 2 2 4 6 Trinitrotoluene Meisenheimer monohydride complex | cytosol | - | - | -
TNT nitroreductase Meisenheimer dihydride complex forming | H+ + NADPH + 2 2 4 6 Trinitrotoluene Meisenheimer monohydride complex → NADP+ + 2 2 4 6 trinitrotoluene Meisenheimer dihydride complex | cytosol | - | - | -
2 4 6 trinitrotoluene extrusion pump | H+ [periplasm] + 2 4 6 Trinitrotoluene [cytosol] → H+ [cytosol] + 2 4 6 Trinitrotoluene [extracellular space] | several | - | bin1_SPAdes_re_assembly_contigs_fa_45 | -

Subsystem: Xenobiotic tolerance